Citric acid cycle in Helicobacter pylori GAM119Bi
Subsystem of AGORA2 Helicobacter pylori GAM119Bi, a genome-scale metabolic model of Helicobacter pylori GAM119Bi, version 2.01. It holds 15 reactions and 18 genes.
Reactions are grouped by the subsystem they have in other AGORA2 strains.

- Citrate <=> cis-Aconitate + Water in the cytoplasm. aconitase (half-reaction A, Citrate hydro-lyase) (EC 4.2.1.3), encoded by HMPREF1400_RS02960.
- cis-Aconitate + Water <=> Isocitrate in the cytoplasm. aconitase (half-reaction B, Isocitrate hydro-lyase) (EC 4.2.1.3), encoded by HMPREF1400_RS02960.
- Isocitrate + Nicotinamide adenine dinucleotide phosphate => 2-Oxoglutarate + Carbon dioxide + Nicotinamide adenine dinucleotide phosphate - reduced in the cytoplasm. Isocitrate Dehydrogenase (NADP) (EC 1.1.1.42), encoded by 1159028.3.393_7.peg.
- Carbon dioxide + Reduced ferredoxin + Succinyl-CoA <=> 2-Oxoglutarate + Coenzyme A + Oxidized ferredoxin + proton in the cytoplasm. 2-oxoglutarate synthase (rev) (EC 1.2.7.3), encoded by 1159028.3.1489_17.peg or 1159028.3.1490_15.peg or 1159028.3.1491_14.peg or 1159028.3.1492_16.peg.
- Citrate + Coenzyme A + proton <=> Acetyl-CoA + Water + Oxaloacetate in the cytoplasm. Oxaloacetate synthase, reversible (EC 2.3.3.1, 2.3.3.3, 4.1.3.7), encoded by 1159028.3.394.peg.
- Flavin adenine dinucleotide oxidized + L-malate <=> Flavin adenine dinucleotide reduced + Oxaloacetate in the cytoplasm. (S)-Malate:FAD oxidoreductase (EC 1.1.5.4), encoded by HMPREF1400_RS09040 or WP_001937438.1.
- ITP(3-) + Oxaloacetate => Carbon dioxide + IDP(3-) + Phosphoenolpyruvate in the cytoplasm. ITP oxaloacetate carboxy lyase adding ITP phosphoenolpyruvate forming, irreversible, encoded by HMPREF1400_RS08350 or WP_001937322.1.
- Flavin adenine dinucleotide reduced + Ubiquinone-8 <=> Flavin adenine dinucleotide oxidized + Ubiquinol-8 in the cytoplasm. succinate dehyrdogenase (EC 1.3.99.1), encoded by HMPREF1400_RS03200 and HMPREF1400_RS03205.
- Fumarate + Menaquinol 8 => Menaquinone 8 + Succinate in the cytoplasm. fumarate reductase (EC 1.3.99.1), encoded by 1159028.3.725_25.peg or 1159028.3.726_22.peg.
- L-malate + Menaquinone 8 => Menaquinol 8 + Oxaloacetate in the cytoplasm. Malate dehydrogenase (menaquinone 8 as acceptor) (EC 1.1.5.4), encoded by 1159028.3.318_40.peg.
- Flavin adenine dinucleotide oxidized + Succinate <=> Flavin adenine dinucleotide reduced + Fumarate in the cytoplasm. succinate dehydrogenase (EC 1.3.5.2), encoded by (unknown gene and HMPREF1400_RS03205 and HMPREF1400_RS03200) or WP_000705945.1.
- 2-Demethylmenaquinol 8 + Fumarate => 2-Demethylmenaquinone 8 + Succinate in the cytoplasm. fumarate reductase (EC 1.3.99.1), encoded by 1159028.3.725_25.peg or 1159028.3.726_22.peg.
- Fumarate + Ubiquinol-8 => Ubiquinone-8 + Succinate in the cytoplasm. fumarate reductase (EC 1.3.99.1), no gene assigned.
- Fumarate + Water <=> L-malate in the cytoplasm. Fumarase (EC 4.2.1.2), encoded by 1159028.3.1640_36.peg.
- L-malate + Ubiquinone-8 => Oxaloacetate + Ubiquinol-8 in the cytoplasm. Malate dehydrogenase (ubiquinone 8 as acceptor) (EC 1.1.5.4), encoded by 1159028.3.318_40.peg.